Model Exported from COBRA Toolbox (emilpaulitz/PCM): MetaCyc:methylglyoxal degradation I
Organism: an organism or community that the file does not name
6 reactions and 3 genes.

reaction | equation | compartment | EC | gene rule | PMID
R01736_EXP_1: (R)-S-Lactoylglutathione hydrolase | H2O, water + (R)-S-Lactoylglutathione → Glutathione + 2 H+, proton + (R)-Lactate | chloroplast | - | ATKyr_1_1G14980 | -
R01736_REV_EXP_1: (R)-S-Lactoylglutathione hydrolase (reversible) | Glutathione + 2 H+, proton + (R)-Lactate → H2O, water + (R)-S-Lactoylglutathione | chloroplast | - | ATKyr_1_1G14980 | -
R01736_EXP_2: (R)-S-Lactoylglutathione hydrolase | H2O, water + (R)-S-Lactoylglutathione → Glutathione + 2 H+, proton + (R)-Lactate | chloroplast | - | ATKyr_1_2G31890 | -
R01736_REV_EXP_2: (R)-S-Lactoylglutathione hydrolase (reversible) | Glutathione + 2 H+, proton + (R)-Lactate → H2O, water + (R)-S-Lactoylglutathione | chloroplast | - | ATKyr_1_2G31890 | -
R02530: (R)-S-Lactoylglutathione methylglyoxal-lyase (isomerizing) | (R)-S-Lactoylglutathione → Glutathione + H+, proton + Methylglyoxal | chloroplast | - | ATKyr_1_1G59980 | -
R02530_REV: (R)-S-Lactoylglutathione methylglyoxal-lyase (isomerizing) (reversible) | Glutathione + H+, proton + Methylglyoxal → (R)-S-Lactoylglutathione | chloroplast | - | ATKyr_1_1G59980 | -

Genes: ATKyr_1_1G14980, ATKyr_1_2G31890, ATKyr_1_1G59980